One subsystem of Lactobacillus plantarum strain Nizo2801 (Tjmoutinho/Lactobacillus), a genome-scale metabolic model of Lactiplantibacillus plantarum: 11 reactions and 7 genes.
The model file names no subsystems; reactions are grouped by the subsystem or pathway that their identifiers have in BiGG, VMH, KEGG or MetaCyc, so a group may be only a fragment of its pathway.

reaction | equation | compartment | EC | gene rule | PMID
ATP:pantothenate 4'-phosphotransferase | ATP + PAN <=> ADP + H+ + 4-phosphopantothenate | cytosol | 2.7.1.33 | 1590_._215_._peg_._2348 or 1590_._215_._peg_._2348 | -
(R)-4'-Phosphopantothenate:L-cysteine ligase | CTP + L-Cysteine + 4-phosphopantothenate => PPi + CMP + 2 H+ + (R)-4'-Phosphopantothenoyl-L-cysteine | cytosol | 6.3.2.5 | 1590_._215_._peg_._285 | -
ATP:pantothenate 4'-phosphotransferase | ATP + N-Pantothenoylcysteine <=> ADP + H+ + (R)-4'-Phosphopantothenoyl-L-cysteine | cytosol | 2.7.1.33 | 1590_._215_._peg_._2348 | -
N-[(R)-4'-Phosphopantothenoyl]-L-cysteine carboxy-lyase | H+ + (R)-4'-Phosphopantothenoyl-L-cysteine => CO2 + Phosphopantetheine | cytosol | 4.1.1.36 | 1590_._215_._peg_._285 and 1590_._215_._peg_._285 | -
ATP:pantetheine-4'-phosphate adenylyltransferase | ATP + Phosphopantetheine <=> PPi + Dephospho-CoA | cytosol | 2.7.7.3 | 1590_._215_._peg_._1125 | -
ATP:dephospho-CoA 3'-phosphotransferase | ATP + Dephospho-CoA => ADP + CoA + H+ | cytosol | 2.7.1.24 | 1590_._215_._peg_._380 | -
ATP:pantothenate 4'-phosphotransferase | ATP + Pantetheine <=> ADP + H+ + Phosphopantetheine | cytosol | 2.7.1.33, 2.7.1.34 | 1590_._215_._peg_._2348 | -
(R)-4'-Phosphopantothenate:L-cysteine ligase | ATP + L-Cysteine + 4-phosphopantothenate => PPi + AMP + 2 H+ + (R)-4'-Phosphopantothenoyl-L-cysteine | cytosol | 6.3.2.5, 6.3.2.51 | 1590_._215_._peg_._285 | -
(R)-Pantoate:NADP+ 2-oxidoreductase | NADP + Pantoate <=> NADPH + H+ + 2-Dehydropantoate | cytosol | 1.1.1.169 | (1590_._215_._peg_._2120 or 1590_._215_._peg_._2898) or (1590_._215_._peg_._2120 or 1590_._215_._peg_._2898) | -
5,10-Methylenetetrahydrofolate:3-methyl-2-oxobutanoate hydroxymethyltransferase | H2O + 3-Methyl-2-oxobutanoate + 5-10-Methylenetetrahydrofolate <=> Tetrahydrofolate + 2-Dehydropantoate | cytosol | 2.1.2.11 | 1590_._215_._peg_._2959 | -
CoA:apo-[acyl-carrier-protein] pantetheinephosphotransferase | CoA + apo-ACP => Adenosine 3-5-bisphosphate + ACP | cytosol | 2.7.8.-, 2.7.8.7 | - | -

Subsystem: Pantothenate and CoA biosynthesis